One subsystem of Gut microbiome atlas model msp_1049, a genome-scale metabolic model of [Clostridium] sp. CAG:451 (metagenomic species pangenome msp_1049): 4 reactions.
The model file names no subsystems; reactions are grouped by the subsystem or pathway that their identifiers have in BiGG, VMH, KEGG or MetaCyc, so a group may be only a fragment of its pathway.

- H2O + GSH <-> L-Glutamate + Cys-Gly in the cytosol. glutathione hydralase (periplasmic) (EC 2.3.2.2, 3.4.11.4), no gene assigned.
- H2O + Cys-Gly <-> Glycine + L-Cysteine in the cytosol. membrane alanyl aminopeptidase (EC 3.4.11.2, 3.4.11.1, 3.4.11.23, 3.4.13.3), no gene assigned.
- gamma-Glutamylcysteine -> L-Cysteine + 5-Oxoproline in the cytosol. (5-L-Glutamyl)-L-amino-acid 5-glutamyltransferase (cyclizing) (EC 2.3.2.4), no gene assigned.
- (5-L-Glutamyl)-L-amino acid -> 5-Oxoproline + L-Amino acid in the cytosol. (5-L-Glutamyl)-L-amino-acid 5-glutamyltransferase (cyclizing) (EC 2.3.2.4), no gene assigned.

Subsystem: Glutathione metabolism